L-idonate degradation in an organism or community that the file does not name
Subsystem of output_orthofinder_from_HS (PaulineGHG/aucomana), a genome-scale metabolic model of an organism or community that the file does not name. It holds 3 reactions and 5 genes.

1. L-idonate 5-dehydrogenase (1.1.1.264-RXN)
   L-idonate + NAD(P)+ <-> 5-dehydro-D-gluconate + NAD(P)H + H+  (cytosol)
   Genes: c5368

2. gluconate 5-dehydrogenase (GLUCONATE-5-DEHYDROGENASE-RXN)
   D-gluconate + NAD(P)+ <-> 5-dehydro-D-gluconate + NAD(P)H + H+  (cytosol)
   Genes: c5367 and c0321

3. thermosensitive gluconokinase (GLUCONOKIN-RXN)
   ATP + D-gluconate -> H+ + D-gluconate 6-phosphate + ADP  (cytosol)
   Genes: (c5369) or (c4225)